AGORA2 Blautia gnavus ERR1203926: Pentose and glucuronate interconversions
Organism: Blautia gnavus ERR1203926
16 reactions and 15 genes.

1. L-arabinitol:NADP oxidoreductase (ABTOXy), EC 1.1.1.21
   L-arabinitol + Nicotinamide adenine dinucleotide phosphate <=> L-arabinose + proton + Nicotinamide adenine dinucleotide phosphate - reduced  (cytosol)
   Genes: ERR1203926.contigs.RAST.CDS.2263

2. L-arabinose isomerase (ARAI), EC 5.3.1.4
   L-arabinose <=> L-Ribulose  (cytosol)

3. altronate hydrolase (ALTRH), EC 4.2.1.7
   D-Altronate => 2-Dehydro-3-deoxy-D-gluconate + Water  (cytosol)
   Genes: ERR1203926.contigs.RAST.CDS.2194

4. 2-dehydro-3-deoxygluconokinase (DDGLK), EC 2.7.1.178, 2.7.1.45
   2-Dehydro-3-deoxy-D-gluconate + ATP => 2-Dehydro-3-deoxy-D-gluconate 6-phosphate + ADP + proton  (cytosol)
   Genes: ERR1203926.contigs.RAST.CDS.1092 or ERR1203926.contigs.RAST.CDS.835

5. glucuronate isomerase (D-glucuronate) (GUI1), EC 5.3.1.12
   D-glucuronate <=> D-Fructuronate  (cytosol)
   Genes: ERR1203926.contigs.RAST.CDS.1109 or ERR1203926.contigs.RAST.CDS.2195 or ERR1203926.contigs.RAST.CDS.1474

6. Mannonate oxidoreductase (MANAO), EC 1.1.1.57
   D-Mannonate + Nicotinamide adenine dinucleotide <=> D-Fructuronate + proton + Nicotinamide adenine dinucleotide - reduced  (cytosol)
   Genes: ERR1203926.contigs.RAST.CDS.1110

7. glucuronate isomerase (D-galacturonate) (GUI2), EC 5.3.1.12
   D-Galacturonate <=> D-Tagaturonate  (cytosol)
   Genes: ERR1203926.contigs.RAST.CDS.1474 or ERR1203926.contigs.RAST.CDS.2195 or ERR1203926.contigs.RAST.CDS.1109

8. tagaturonate reductase (TAGURr), EC 1.1.1.58
   D-Altronate + Nicotinamide adenine dinucleotide <=> proton + Nicotinamide adenine dinucleotide - reduced + D-Tagaturonate  (cytosol)
   Genes: ERR1203926.contigs.RAST.CDS.2193

9. Lacaldehyde reductase (R-propane-1,2-diol forming), NADPH (LCARRy), EC 1.1.1.21
   proton + (R)-lactaldehyde + Nicotinamide adenine dinucleotide phosphate - reduced <=> (R)-propane-1,2-diol + Nicotinamide adenine dinucleotide phosphate  (cytosol)
   Genes: ERR1203926.contigs.RAST.CDS.1123

10. D-mannonate hydrolyase (MNNH), EC 4.2.1.8
   D-Mannonate => 2-Dehydro-3-deoxy-D-gluconate + Water  (cytosol)
   Genes: ERR1203926.contigs.RAST.CDS.2549 or ERR1203926.contigs.RAST.CDS.1111

11. L-ribulose-phosphate 4-epimerase (RBP4E), EC 5.1.3.4
   L-Ribulose 5-phosphate <=> D-xylulose 5-phosphate(2-)  (cytosol)
   Genes: ERR1203926.contigs.RAST.CDS.1863

12. Rhamnulokinase (RMK2), EC 2.7.1.5
   ATP + L-xylulose <=> ADP + proton + L-Xylulose 1-phosphate  (cytosol)
   Genes: ERR1203926.contigs.RAST.CDS.1148

13. UDPglucoseNAD+ oxidoreductase (UDPGDr), EC 1.1.1.22
   Water + 2 Nicotinamide adenine dinucleotide + UDPglucose <=> 3 proton + 2 Nicotinamide adenine dinucleotide - reduced + UDP-D-glucuronate  (cytosol)

14. xylose isomerase (XYLI1), EC 5.3.1.5
   aldehydo-D-xylose <=> D-xylulose  (cytosol)

15. 3-Dehydro-L-gulonate:NAD+ 2-oxidoreductase (3DGUR), EC 1.1.1.130
   3-dehydro-L-gulonate + Nicotinamide adenine dinucleotide phosphate <=> (4R,5S)-4,5,6-trihydroxy-2,3-dioxohexanoate + proton + Nicotinamide adenine dinucleotide phosphate - reduced  (cytosol)
   Genes: ERR1203926.contigs.RAST.CDS.2554

16. 2,3 dioxo-L-gulonate reductase (DOGULNR), EC 1.1.1.-
   (4R,5S)-4,5,6-trihydroxy-2,3-dioxohexanoate + proton + Nicotinamide adenine dinucleotide - reduced => 3-dehydro-L-gulonate + Nicotinamide adenine dinucleotide  (cytosol)
   Genes: ERR1203926.contigs.RAST.CDS.2554

Genes: ERR1203926.contigs.RAST.CDS.2554, ERR1203926.contigs.RAST.CDS.2263, ERR1203926.contigs.RAST.CDS.2194, ERR1203926.contigs.RAST.CDS.1092, ERR1203926.contigs.RAST.CDS.835, ERR1203926.contigs.RAST.CDS.1109, ERR1203926.contigs.RAST.CDS.2195, ERR1203926.contigs.RAST.CDS.1474, ERR1203926.contigs.RAST.CDS.1123, ERR1203926.contigs.RAST.CDS.1110, ERR1203926.contigs.RAST.CDS.2549, ERR1203926.contigs.RAST.CDS.1111, ERR1203926.contigs.RAST.CDS.1863, ERR1203926.contigs.RAST.CDS.1148, ERR1203926.contigs.RAST.CDS.2193